Nitrogen metabolism in Bacillus pseudomycoides DSM 12442
Subsystem of EMBL GEMs Bacillus pseudomycoides DSM 12442, a genome-scale metabolic model of Bacillus pseudomycoides DSM 12442. It holds 5 reactions and 4 genes.
The model file names no subsystems; reactions are grouped by the subsystem or pathway that their identifiers have in BiGG, VMH, KEGG or MetaCyc, so a group may be only a fragment of its pathway.

1. Carbamate kinase, EC 2.7.2.2
   ATP + CO2 + Ammonium ⇌ ADP + Carbamoyl phosphate + 2 H+  (cytosol)
   Genes: arcC [WP_006093298_1]

2. Nitrous oxide reductase (nadh), EC 1.7.99.6
   H+ + Nitrous oxide + Nicotinamide adenine dinucleotide - reduced → H2O + Nicotinamide adenine dinucleotide + Nitrogen  (cytosol)
   Genes: hcp [WP_033798853_1]

3. Nitric oxide dioxygenase, EC 1.14.12.17
   Nicotinamide adenine dinucleotide - reduced + 2 Nitric oxide + 2 O2 → H+ + Nicotinamide adenine dinucleotide + 2 Nitrate  (cytosol)
   Genes: hmpA [WP_018781005_1]

4. Nitric oxide dioxygenase, EC 1.14.12.17
   Nicotinamide adenine dinucleotide phosphate - reduced + 2 Nitric oxide + 2 O2 → H+ + Nicotinamide adenine dinucleotide phosphate + 2 Nitrate  (cytosol)
   Genes: hmpA [WP_018781005_1]

5. Ferredoxin-Nitrite Reductase, EC 1.7.7.1
   8 H+ + Nitrite + 6 Reduced ferredoxin → 2 H2O + Ammonium + 6 Oxidized ferredoxin  (cytosol)
   Genes: BPMYX0001_RS06540 [WP_006094164_1]